# Cardiolipin Biosynthesis CL(i-12:0/i-20:0/i-17:0/a-13:0) (SMP0053845, PW054753)

Organism: Homo sapiens
Category: Disease

## Summary
Cardiolipin (CL) is an important component of the inner mitochondrial membrane where it constitutes about 20% of the total lipid composition. It is essential for the optimal function of numerous enzymes that are involved in mitochondrial energy metabolism. (Wikipedia) Cardiolipin biosynthesis occurs mainly in the mitochondria, but there also exists an alternative synthesis route for CDP-diacylglycerol that takes place in the endoplasmic reticulum. This second route may supplement this pathway. All membrane-localized enzymes are coloured dark green in the image. First, dihydroxyacetone phosphate (or glycerone phosphate) from glycolysis is used by the cytosolic enzyme glycerol-3-phosphate dehydrogenase [NAD(+)] to synthesize sn-glycerol 3-phosphate. Second, the mitochondrial outer membrane enzyme glycerol-3-phosphate acyltransferase esterifies an acyl-group to the sn-1 position of sn-glycerol 3-phosphate to form 1-acyl-sn-glycerol 3-phosphate (lysophosphatidic acid or LPA). Third, the enzyme 1-acyl-sn-glycerol-3-phosphate acyltransferase converts LPA into phosphatidic acid (PA or 1,2-diacyl-sn-glycerol 3-phosphate) by esterifying an acyl-group to the sn-2 position of the glycerol backbone. PA is then transferred to the inner mitochondrial membrane to continue cardiolipin synthesis. Fourth, magnesium-dependent phosphatidate cytidylyltransferase catalyzes the conversion of PA into CDP-diacylglycerol. Fifth, CDP-diacylglycerol--glycerol-3-phosphate 3-phosphatidyltransferase synthesizes phosphatidylglycerophosphate (PGP). Sixth, phosphatidylglycerophosphatase and protein-tyrosine phosphatase dephosphorylates PGP to form phosphatidylglycerol (PG). Last, cardiolipin synthase catalyzes the synthesis of cardiolipin by transferring a phosphatidyl group from a second CDP-diacylglycerol to PG. It requires a divalent metal cation cofactor. Newly synthesized cardiolipins undergo remodeling, a process carried out by the enzyme tafazzin. A mutated tafazzin gene disrupts this post-synthetic remodeling and causes Barth syndrome (BTHS), an X-linked human disease (PMID: 16973164). BTHS patients seem to lack acyl specificity and consequently, many potential cardiolipin species can exist (PMID: 16226238).

## Reactions and transport
1. NADH + Dihydroxyacetone phosphate + Hydrogen Ion => NAD + Glycerol 3-phosphate; catalysed by Glycerol-3-phosphate dehydrogenase [NAD(+)], cytoplasmic (GPD1)
2. Isododecanoyl-CoA + Glycerol 3-phosphate => Coenzyme A + LPA(i-12:0/0:0); catalysed by Glycerol-3-phosphate acyltransferase 1, mitochondrial (GPAM)
3. LPA(i-12:0/0:0) + Isoeicosanoyl-CoA => Coenzyme A + PA(i-12:0/i-20:0); catalysed by 1-acyl-sn-glycerol-3-phosphate acyltransferase epsilon (AGPAT5)
4. Cytidine triphosphate + PA(i-12:0/i-20:0) => CDP-DG(i-12:0/i-20:0) + Pyrophosphate; catalysed by Phosphatidate cytidylyltransferase 2 (CDS2); EC 2.7.7.41
5. CDP-DG(i-12:0/i-20:0) + Glycerol 3-phosphate => Cytidine monophosphate + PGP(i-12:0/i-20:0); catalysed by CDP-diacylglycerol--glycerol-3-phosphate 3-phosphatidyltransferase, mitochondrial (PGS1); EC 2.7.8.5
6. Water + PGP(i-12:0/i-20:0) => Phosphate + PG(i-12:0/i-20:0); catalysed by Phosphatidylglycerophosphatase and protein-tyrosine phosphatase 1 (PTPMT1)
7. CDP-DG(i-17:0/a-13:0) + PG(i-12:0/i-20:0) => Cytidine monophosphate + CL(i-12:0/i-20:0/i-17:0/a-13:0); catalysed by Cardiolipin synthase (CRLS1)

## Linked pathways
Glycolysis via Dihydroxyacetone phosphate

## Proteins
Phosphatidate cytidylyltransferase 2 (CDS2, O95674); Cardiolipin synthase (CRLS1, Q9UJA2); CDP-diacylglycerol--glycerol-3-phosphate 3-phosphatidyltransferase, mitochondrial (PGS1, Q32NB8); Glycerol-3-phosphate acyltransferase 1, mitochondrial (GPAM, Q9HCL2); Glycerol-3-phosphate dehydrogenase [NAD(+)], cytoplasmic (GPD1, P21695); Phosphatidylglycerophosphatase and protein-tyrosine phosphatase 1 (PTPMT1, Q8WUK0); 1-acyl-sn-glycerol-3-phosphate acyltransferase epsilon (AGPAT5, Q9NUQ2)

## Metabolites
CDP-DG(i-12:0/i-20:0); CDP-DG(i-17:0/a-13:0); CL(i-12:0/i-20:0/i-17:0/a-13:0); Coenzyme A; Cytidine monophosphate; Cytidine triphosphate; Dihydroxyacetone phosphate; Glycerol 3-phosphate; Hydrogen Ion; Isododecanoyl-CoA; Isoeicosanoyl-CoA; LPA(i-12:0/0:0); NAD; NADH; PA(i-12:0/i-20:0); PG(i-12:0/i-20:0); PGP(i-12:0/i-20:0); Phosphate; Pyrophosphate; Water

## References
PMID 16678169, PMID 21173190, PMID 22409430, PMID 18238778, PMID 16460752, PMID 24549054, PMID 7772607, PMID 14702039, PMID 17974005